Pentose phosphate pathway in Salmonella enterica subsp enterica serovar Enteritidis str CVM 69 4941
Subsystem of AGORA2 Salmonella enterica subsp enterica serovar Enteritidis str CVM 69 4941, a genome-scale metabolic model of Salmonella enterica subsp enterica serovar Enteritidis str CVM 69 4941, version 2.01. It holds 28 reactions and 30 genes.

reaction | equation | compartment | EC | gene rule | PMID
5DGLCNR: 5-dehydro-D-gluconate reductase | 5-Dehydro-D-gluconate + H+ + NADPH <=> D-gluconate + NADP+ | cytosol | 1.1.1.69 | SEEE4941_RS39595 or SEEE4941_RS37460 | -
GNK: gluconokinase | ATP + D-gluconate => 6-Phospho-D-gluconate + ADP + H+ | cytosol | 2.7.1.12 | SEEE4941_RS35145 or SEEE4941_RS37470 | -
EDD: 6-phosphogluconate dehydratase | 6-Phospho-D-gluconate => 2-Dehydro-3-deoxy-D-gluconate 6-phosphate + H2O | cytosol | 4.2.1.12 | 930768.3.1079_2.peg | -
EDA: 2-dehydro-3-deoxy-phosphogluconate aldolase | 2-Dehydro-3-deoxy-D-gluconate 6-phosphate => Glyceraldehyde 3-phosphate + Pyruvate | cytosol | 4.1.2.14 | - | -
TALA: Transaldolase | Glyceraldehyde 3-phosphate + Sedoheptulose 7-phosphate <=> D-Erythrose 4-phosphate + D-Fructose 6-phosphate | cytosol | 2.2.1.2 | 930768.3.2687_41.peg or 930768.3.729_41.peg | -
FBA3: Sedoheptulose 1,7-bisphosphate D-glyceraldehyde-3-phosphate-lyase | Sedoheptulose 1,7-bisphosphate <=> Dihydroxyacetone phosphate + D-Erythrose 4-phosphate | cytosol | 4.1.2.13 | SEEE4941_RS33100 or SEEE4941_RS34345 | -
TKT2: Transketolase | D-Erythrose 4-phosphate + D-xylulose 5-phosphate(2-) <=> D-Fructose 6-phosphate + Glyceraldehyde 3-phosphate | cytosol | 2.2.1.1 | 930768.3.3769_42.peg or 930768.3.4025_43.peg or 930768.3.4026_44.peg or 930768.3.730_42.peg | -
TKT1: Transketolase | alpha-D-Ribose 5-phosphate + D-xylulose 5-phosphate(2-) <=> Glyceraldehyde 3-phosphate + Sedoheptulose 7-phosphate | cytosol | 2.2.1.1 | 930768.3.3769_42.peg or 930768.3.4025_43.peg or 930768.3.4026_44.peg or 930768.3.730_42.peg | -
PFK_3: ATPSedoheptulose 7-phosphate 1-phosphotransferase | ATP + Sedoheptulose 7-phosphate => ADP + H+ + Sedoheptulose 1,7-bisphosphate | cytosol | 2.7.1.11 | SEEE4941_RS42105 | -
GND: Phosphogluconate Dehydrogenase | 6-Phospho-D-gluconate + NADP+ => CO2 + NADPH + D-ribulose 5-phosphate(2-) | cytosol | 1.1.1.351, 1.1.1.44 | 930768.3.2116_18.peg | -
RPE: Ribulose 5-Phosphate 3-Epimerase | D-ribulose 5-phosphate(2-) <=> D-xylulose 5-phosphate(2-) | cytosol | 5.1.3.1 | SEEE4941_RS34865 or SEEE4941_RS42020 | -
RPI: Ribose-5-Phosphate Isomerase | alpha-D-Ribose 5-phosphate <=> D-ribulose 5-phosphate(2-) | cytosol | 5.3.1.6 | SEEE4941_RS33125 | -
DRBK: Deoxyribokinase | ATP + 2-deoxy-D-ribose => 2-deoxy-D-ribose 5-phosphate(2-) + ADP + H+ | cytosol | 2.7.1.15 | SEEE4941_RS24460 or SEEE4941_RS36360 | -
DRPA: Deoxyribose-Phosphate Aldolase | 2-deoxy-D-ribose 5-phosphate(2-) => Acetaldehyde + Glyceraldehyde 3-phosphate | cytosol | 4.1.2.4 | - | -
r0570: 2-Deoxy-D-Ribose 1-Phosphate 1, 5-Phosphomutase Ec:5.4.2.7 | 2-Deoxy-D-ribose 1-phosphate <=> 2-deoxy-D-ribose 5-phosphate(2-) | cytosol | 5.4.2.7 | SEEE4941_RS36520 | -
G6PDH2: glucose 6-phosphate dehydrogenase | D-Glucose 6-phosphate + NADP+ => 6-phospho-D-glucono-1,5-lactone + H+ + NADPH | cytosol | - | SEEE4941_RS29175 | -
PGL: 6-Phosphogluconolactonase | 6-phospho-D-glucono-1,5-lactone + H2O => 6-Phospho-D-gluconate + H+ | cytosol | 3.1.1.31 | 930768.3.144_32.peg | -
GLCDepp: Glucose dehydrogenase (ubiquinone-8 as acceptor), periplasmatic | D-glucose [periplasm] + H2O [periplasm] + Ubiquinone-8 [cytosol] => D-gluconate [periplasm] + H+ [periplasm] + Ubiquinol-8 [cytosol] | several | - | - | -
GNOXmq: beta-D-Glucose:quinone 1-oxoreductase (menaquinone) | beta D-glucose + Menaquinone 8 <=> Gluconolactone + Menaquinol 8 | cytosol | - | 930768.3.1257_17.peg or 930768.3.4129_17.peg | -
GNOXuqi: beta-D-Glucose:quinone 1-oxoreductase (ubiquinone), irreversible | beta D-glucose + Ubiquinone-8 => Gluconolactone + Ubiquinol-8 | cytosol | - | 930768.3.1257_17.peg or 930768.3.4129_17.peg | -
IDOND: L-idonate 5-dehydrogenase | 5-Dehydro-D-gluconate + H+ + NADH <=> L-Idonate + NAD+ | cytosol | 1.1.1.264 | SEEE4941_RS39605 or SEEE4941_RS37465 | -
IDOND2: L-indonate 5-dehydrogenase (NADP) | 5-Dehydro-D-gluconate + H+ + NADPH => L-Idonate + NADP+ | cytosol | 1.1.1.264 | SEEE4941_RS39605 or SEEE4941_RS37465 | -
PPM: Phosphopentomutase | alpha-D-Ribose 1-phosphate <=> alpha-D-Ribose 5-phosphate | cytosol | 5.4.2.-, 5.4.2.2, 5.4.2.7 | SEEE4941_RS36520 | -
PRPPS: Phosphoribosylpyrophosphate Synthetase | ATP + alpha-D-Ribose 5-phosphate <=> AMP + H+ + 5-Phospho-alpha-D-ribose 1-diphosphate | cytosol | 2.7.6.1 | SEEE4941_RS37660 | -
RBK: Ribokinase | ATP + D-ribose => ADP + H+ + alpha-D-Ribose 5-phosphate | cytosol | 2.7.1.15 | SEEE4941_RS24460 or SEEE4941_RS36360 | -
RBK_D: D-Ribulokinase | ATP + D-ribulose => ADP + H+ + D-ribulose 5-phosphate(2-) | cytosol | 2.7.1.47 | SEEE4941_RS30365 | -
RBK_L1: L-ribulokinase (L-ribulose) | ATP + L-Ribulose => ADP + H+ + L-Ribulose 5-phosphate | cytosol | 2.7.1.16 | SEEE4941_RS30365 | -
XYLK: Xylulokinase | ATP + D-xylulose => ADP + H+ + D-xylulose 5-phosphate(2-) | cytosol | 2.7.1.17 | SEEE4941_RS35750 | -